One subsystem of output_orthofinder_from_UTI89 (PaulineGHG/aucomana), a genome-scale metabolic model of an organism or community that the file does not name: 3 reactions and 5 genes.

reaction | equation | compartment | EC | gene rule | PMID
1-acyl-sn-glycerol-3-phosphate acyltransferase | an acyl-[acyl-carrier protein] + a 1-acyl-sn-glycerol 3-phosphate → a 1,2-diacyl-sn-glycerol 3-phosphate + a soluble [acyl-carrier protein] | cytosol | - | (SF3062) or (SF3933) | -
phosphatidate cytidylyltransferase | H+ + CTP + a 1,2-diacyl-sn-glycerol 3-phosphate → a CDP-diacylglycerol + diphosphate | cytosol | - | (SF1809) or (SF0165) | -
glycerol-3-phosphate dehydrogenase (NAD+) | glycerone phosphate + NAD(P)H + H+ → sn-glycerol 3-phosphate + NAD(P)+ | cytosol | - | SF3647 | -

Subsystem: CDP-diacylglycerol biosynthesis III